Porphyrin and chlorophyll metabolism in Gardnerella vaginalis
Subsystem of 2702.174 (emmamglass/bacterialvaginosis_interactions), a genome-scale metabolic model of Gardnerella vaginalis. It holds 8 reactions and 10 genes.
The model file names no subsystems; reactions are grouped by the subsystem or pathway that their identifiers have in BiGG, VMH, KEGG or MetaCyc, so a group may be only a fragment of its pathway.
The model names genes by KEGG entries, such as pth:PTH_0951. These are probably homologs, not this organism's own genes.

1. S-Adenosyl-L-Methionine:Cobalt-Precorrin-5B (C1)-Methyltransferase (rxn07587_c), EC 2.1.1.195
   S-Adenosyl-L-methionine + Cobalt-precorrin 5B ⇌ S-Adenosyl-homocysteine + Cobalt-precorrin 6 + H+  (cytosol)
   Genes: pth:PTH_0951 or fpra:CG447_11805 or fpa:FPR_29210

2. Anaerobic Cobalt Chelatase (rxn37661_c), EC 4.99.1.3
   Co2+ + Sirohydrochlorin ⇌ Cobalt-precorrin 2 + 2 H+  (cytosol)
   Genes: kal:KALB_1452

3. adenosylcobyric acid synthase (glutamine-hydrolysing) (rxn03540_c), EC 6.3.5.10
   Adenosyl cobyrinate diamide + 4 H2O + 4 ATP + 4 L-Glutamine ⇌ Adenosylcobyric acid + 4 ADP + 4 Phosphate + 4 L-Glutamate + 4 H+  (cytosol)
   Genes: lgn:ABM34_00760

4. (S)-4-Amino-5-oxopentanoate 4,5-aminomutase (rxn38136_c), EC 5.4.3.8
   L-Glutamate1-semialdehyde ⇌ 5-Aminolevulinate  (cytosol)
   Genes: ckp:ckrop_1905

5. alpha-ribazole 5-phosphate phosphatase (rxn03150_c), EC 3.1.3.73
   alpha-Ribazole 5'-phosphate + H2O → alpha-Ribazole + Phosphate  (cytosol)
   Genes: cjk:jk0669

6. Coproporphyrinogen-Iii:S-Adenosyl-L-Methionine Oxidoreductase(Decarboxylating) (rxn32318_c), EC 1.3.98.3, 1.3.99.22
   CoproporphyrinogenIII + 2 S-Adenosyl-L-methionine ⇌ ProtoporphyrinogenIX + 2 5'-Deoxyadenosine + 2 CO2 + 2 L-Methionine  (cytosol)
   Genes: sth:STH483

7. Protoporphyrinogen Oxidase (rxn20627_c), EC 1.3.3.4
   3 O2 + ProtoporphyrinogenIX ⇌ 3 H2O2 + Protoporphyrin  (cytosol)

8. Magnesium-protoporphyrin IX chelatase (rxn38539_c), EC 6.6.1.1
   Mg + Protoporphyrin + H2O + ATP ⇌ Mg-protoporphyrin IX + ADP + Phosphate + 3 H+  (cytosol)
   Genes: ssan:NX02_18490 or mka:MK0192